One subsystem of KBase model GCF_000967915.1, a genome-scale metabolic model of Acholeplasma brassicae: 11 reactions and 4 genes.
The model file names no subsystems; reactions are grouped by the subsystem or pathway that their identifiers have in BiGG, VMH, KEGG or MetaCyc, so a group may be only a fragment of its pathway.

- CoA + apo-ACP <=> Adenosine 3-5-bisphosphate + ACP in the cytosol. CoA:apo-[acyl-carrier-protein] pantetheinephosphotransferase (EC 2.7.8.-, 2.7.8.7), encoded by BN853_RS08150. KEGG R01625.
- ATP + PAN <=> ADP + H+ + 4-phosphopantothenate in the cytosol. ATP:pantothenate 4'-phosphotransferase (EC 2.7.1.33), encoded by BN853_RS04385. KEGG R03018.
- ATP + L-Cysteine + 4-phosphopantothenate => PPi + AMP + 2 H+ + (R)-4'-Phosphopantothenoyl-L-cysteine in the cytosol. (R)-4'-Phosphopantothenate:L-cysteine ligase (EC 6.3.2.5, 6.3.2.51), no gene assigned. KEGG R04230.
- H+ + (R)-4'-Phosphopantothenoyl-L-cysteine => CO2 + Phosphopantetheine in the cytosol. N-[(R)-4'-Phosphopantothenoyl]-L-cysteine carboxy-lyase (EC 4.1.1.36), no gene assigned. KEGG R03269.
- ATP + Phosphopantetheine <=> PPi + Dephospho-CoA in the cytosol. ATP:pantetheine-4'-phosphate adenylyltransferase (EC 2.7.7.3), encoded by BN853_RS03065. KEGG R03035.
- ATP + Dephospho-CoA => ADP + CoA + H+ in the cytosol. ATP:dephospho-CoA 3'-phosphotransferase (EC 2.7.1.24), encoded by BN853_RS03280. KEGG R00130.
- 2 Pyruvate + H+ => CO2 + ALCTT in the cytosol. pyruvate:pyruvate acetaldehydetransferase (decarboxylating) (EC 2.2.1.6), no gene assigned. KEGG R00006.
- NADPH + H+ + ALCTT => NADP + 2,3-Dihydroxy-isovalerate in the cytosol. 2,3-Dihydroxy-3-methylbutanoate:NADP+ oxidoreductase (isomerizing) (EC 1.1.1.86), no gene assigned. KEGG R03051.
- 2,3-Dihydroxy-isovalerate => H2O + 3-Methyl-2-oxobutanoate in the cytosol. 2,3-Dihydroxy-3-methylbutanoate hydro-lyase (EC 4.2.1.9), no gene assigned. KEGG R01209.
- H2O + 3-Methyl-2-oxobutanoate + 5-10-Methylenetetrahydrofolate => Tetrahydrofolate + 2-Dehydropantoate in the cytosol. 5,10-Methylenetetrahydrofolate:3-methyl-2-oxobutanoate hydroxymethyltransferase (EC 2.1.2.11), no gene assigned. KEGG R01226.
- NADPH + H+ + 2-Dehydropantoate => NADP + Pantoate in the cytosol. (R)-Pantoate:NADP+ 2-oxidoreductase (EC 1.1.1.169), no gene assigned. KEGG R02472.

Subsystem: Pantothenate and CoA biosynthesis